Purine Conversions in an organism or community that the file does not name
Subsystem of 2015_07_28_model (marichards/methanococcus), a genome-scale metabolic model of an organism or community that the file does not name. It holds 9 reactions and 6 genes.

reaction | equation | compartment | EC | gene rule | PMID
ATP:inosine 5'-phosphotransferase | ATP + Inosine <=> ADP + IMP | cytosol | 2.7.1.73 | mmp0418 | -
IMP:NAD+ oxidoreductase | H2O + NAD + IMP <=> H + NADH + XMP | cytosol | 1.1.1.205 | mmp0133 | -
Xanthosine-5'-phosphate:L-glutamine amido-ligase (AMP-forming) | H2O + ATP + L-Glutamine + XMP => H + PPi + L-Glutamate + AMP + GMP | cytosol | 6.3.5.2 | mmp0894 and mmp1445 | -
ATP:inosine 5'-phosphotransferase | ATP + Guanosine <=> ADP + GMP | cytosol | 2.7.1.73 | mmp0418 | -
guanylate kinase (GMP:dATP) | dATP + GMP => dADP + GDP | cytosol | 2.7.4.8 | - | -
ATP:nucleoside-diphosphate phosphatransferase | ATP + dUDP <=> ADP + dUTP | cytosol | 2.7.4.6 | mmp0283 | -
adenylate kinase (Inorganic triphosphate) | H + AMP + Triphosphate => ADP + PPi | cytosol | 2.7.4.3 | - | -
ATP:adenosine 5'-phosphotransferase | ATP + Adenosine => ADP + AMP | cytosol | 2.7.1.20, 2.7.1.74 | mmp0418 | -
ATP:AMP phosphotransferase | ATP + AMP => 2 ADP | cytosol | 2.7.4.3 | mmp1031 | -

Genes: mmp0418, mmp0283, mmp0133, mmp0894, mmp1445, mmp1031